A KEGG organism pathway
Organism: Methanobacterium formicicum DSM1535 (Prokaryotes > Archaea > Methanobacteriota > Methanobacterium)
Genes are placed on KEGG's reference pathway by orthology. The organism may not use every step.
Only part of this genome's gene assignments is listed here.

Reaction sequence 1
1. Chorismate => Anthranilate. Chorismate + Ammonia <=> Anthranilate + Pyruvate + H2O (R00985, EC 4.1.3.27). Catalysed by anthranilate synthase component I: trpE (DSM1535_0198); anthranilate synthase component II: trpG (DSM1535_0199). Alternatively: Chorismate + L-Glutamine <=> Anthranilate + Pyruvate + L-Glutamate (R00986, EC 4.1.3.27). Catalysed by anthranilate synthase component I: trpE; anthranilate synthase component II: trpG.
2. Anthranilate <=> N-(5-Phospho-D-ribosyl)anthranilate. N-(5-Phospho-D-ribosyl)anthranilate + Diphosphate <=> Anthranilate + 5-Phospho-alpha-D-ribose 1-diphosphate (R01073, EC 2.4.2.18). Catalysed by anthranilate phosphoribosyltransferase: trpD (DSM1535_0204).
3. N-(5-Phospho-D-ribosyl)anthranilate <=> 1-(2-Carboxyphenylamino)-1-deoxy-D-ribulose 5-phosphate (R03509, EC 5.3.1.24). Catalysed by phosphoribosylanthranilate isomerase: DSM1535_0201; indole-3-glycerol phosphate synthase / phosphoribosylanthranilate isomerase: DSM1535_0200.
4. 1-(2-Carboxyphenylamino)-1-deoxy-D-ribulose 5-phosphate <=> Indoleglycerol phosphate. 1-(2-Carboxyphenylamino)-1-deoxy-D-ribulose 5-phosphate <=> Indoleglycerol phosphate + CO2 + H2O (R03508, EC 4.1.1.48). Catalysed by indole-3-glycerol phosphate synthase / phosphoribosylanthranilate isomerase: DSM1535_0200.
5. Indoleglycerol phosphate <=> L-Tryptophan. L-Serine + Indoleglycerol phosphate <=> L-Tryptophan + D-Glyceraldehyde 3-phosphate + H2O (R02722, EC 4.2.1.20). Catalysed by tryptophan synthase alpha chain: trpA (DSM1535_0203); tryptophan synthase beta chain: trpB1 (DSM1535_0202); tryptophan synthase beta chain: trpB2 (DSM1535_1379).

Reaction sequence 2 (genes listed for only part of it)
1. Phosphoenolpyruvate + D-Erythrose 4-phosphate => 2-Dehydro-3-deoxy-D-arabino-heptonate 7-phosphate. Reaction R01826.
2. 2-Dehydro-3-deoxy-D-arabino-heptonate 7-phosphate => 3-Dehydroquinate. Reaction R03083.
3. 3-Dehydroquinate <=> 3-Dehydroshikimate. 3-Dehydroquinate <=> 3-Dehydroshikimate + H2O (R03084, EC 4.2.1.10). Catalysed by 3-dehydroquinate dehydratase I: DSM1535_0559.
4. 3-Dehydroshikimate <=> Shikimate. Shikimate + NADP+ <=> 3-Dehydroshikimate + NADPH + H+ (R02413, EC 1.1.1.25). Catalysed by shikimate dehydrogenase: aroE (DSM1535_0566).
5. Shikimate => Shikimate 3-phosphate. ATP + Shikimate <=> ADP + Shikimate 3-phosphate (R02412, EC 2.7.1.71). Catalysed by shikimate kinase: aroK (DSM1535_2157).
6. Shikimate 3-phosphate <=> 5-O-(1-Carboxyvinyl)-3-phosphoshikimate. Phosphoenolpyruvate + Shikimate 3-phosphate <=> Orthophosphate + 5-O-(1-Carboxyvinyl)-3-phosphoshikimate (R03460, EC 2.5.1.19). Catalysed by 3-phosphoshikimate 1-carboxyvinyltransferase: aroA (DSM1535_1674).
7. 5-O-(1-Carboxyvinyl)-3-phosphoshikimate => Chorismate. 5-O-(1-Carboxyvinyl)-3-phosphoshikimate <=> Chorismate + Orthophosphate (R01714, EC 4.2.3.5). Catalysed by chorismate synthase: aroC (DSM1535_2109).

Reaction sequence 3
1. Chorismate <=> Prephenate (R01715, EC 5.4.99.5). Catalysed by chorismate mutase: DSM1535_2156.
2. Prephenate => Phenylpyruvate. Prephenate <=> Phenylpyruvate + H2O + CO2 (R01373, EC 4.2.1.51). Catalysed by prephenate dehydratase: pheA (DSM1535_1033).
3. Phenylpyruvate <=> L-Phenylalanine. L-Phenylalanine + 2-Oxoglutarate <=> Phenylpyruvate + L-Glutamate (R00694, EC 2.6.1.1, 2.6.1.9). Catalysed by aspartate aminotransferase: DSM1535_0454, DSM1535_0604; histidinol-phosphate aminotransferase: hisC (DSM1535_0042).

Reaction sequence 4
1. Chorismate <=> Prephenate. Reaction R01715 (DSM1535_2156), as in step 1 of reaction sequence 3.
2. Prephenate <=> 3-(4-Hydroxyphenyl)pyruvate. Prephenate + NAD+ <=> 3-(4-Hydroxyphenyl)pyruvate + CO2 + NADH + H+ (R01728, EC 1.3.1.12). Catalysed by prephenate dehydrogenase: DSM1535_0186.
3. 3-(4-Hydroxyphenyl)pyruvate <=> L-Tyrosine. L-Tyrosine + 2-Oxoglutarate <=> 3-(4-Hydroxyphenyl)pyruvate + L-Glutamate (R00734, EC 2.6.1.1, 2.6.1.9). Catalysed by aspartate aminotransferase: DSM1535_0454, DSM1535_0604; histidinol-phosphate aminotransferase: hisC.

Further reactions
L-Arogenate => L-Phenylalanine. L-Arogenate <=> L-Phenylalanine + H2O + CO2 (R00691, EC 4.2.1.51). Catalysed by prephenate dehydratase: pheA.
Indoleglycerol phosphate <=> Indole. Indoleglycerol phosphate <=> Indole + D-Glyceraldehyde 3-phosphate (R02340, EC 4.2.1.20). Catalysed by tryptophan synthase alpha chain: trpA; tryptophan synthase beta chain: trpB1; tryptophan synthase beta chain: trpB2.
Indole => L-Tryptophan. L-Serine + Indole <=> L-Tryptophan + H2O (R00674, EC 4.2.1.20). Catalysed by tryptophan synthase alpha chain: trpA; tryptophan synthase beta chain: trpB1; tryptophan synthase beta chain: trpB2.
6-Deoxy-5-ketofructose 1-phosphate + L-Aspartate 4-semialdehyde => 2-Amino-3,7-dideoxy-D-threo-hept-6-ulosonic acid. L-Aspartate 4-semialdehyde + 6-Deoxy-5-ketofructose 1-phosphate <=> 2-Amino-3,7-dideoxy-D-threo-hept-6-ulosonic acid + Hydroxypyruvaldehyde phosphate (R08568, EC 2.2.1.10). Catalysed by fructose-bisphosphate aldolase / 2-amino-3,7-dideoxy-D-threo-hept-6-ulosonate synthase: DSM1535_1956.
2-Amino-3,7-dideoxy-D-threo-hept-6-ulosonic acid => 3-Dehydroquinate. 2-Amino-3,7-dideoxy-D-threo-hept-6-ulosonic acid + H2O + NAD+ <=> 3-Dehydroquinate + Ammonia + NADH + H+ (R08569, EC 1.4.1.24). Catalysed by 3-dehydroquinate synthase II: DSM1535_1957.

This pathway is Phenylalanine, tyrosine and tryptophan biosynthesis - Methanobacterium formicicum DSM1535.
KEGG pathway mfi00400
Class: Metabolism > Amino acid metabolism

Modules complete in this genome
Tryptophan biosynthesis, chorismate => tryptophan (M00023)
